# Lysosome - Paenibacillus polymyxa Sb3-1
KEGG pathway ppoy04142
Organism: Paenibacillus polymyxa Sb3-1 (Prokaryotes > Bacteria > Bacilli > Paenibacillus)
Derived from the reference map by orthology, which does not show that the pathway is active here.
Class: Cellular Processes > Transport and catabolism

Genes
  RE92_07175: beta-1,6-glucanase [K01201; EC 3.2.1.45]
  RE92_08470: glycosyl hydrolase [K01201; EC 3.2.1.45]
  RE92_24060: beta-glucuronidase [K01195; EC 3.2.1.31]
  RE92_02960: beta-galactosidase [K01192; EC 3.2.1.25]
  RE92_10015: hyaluronidase [K01197; EC 3.2.1.35]
